Beta-alanine metabolism in Streptococcus agalactiae FSL S3 337
Subsystem of AGORA2 Streptococcus agalactiae FSL S3 337, a genome-scale metabolic model of Streptococcus agalactiae FSL S3 337, version 2.01. It holds 7 reactions and 11 genes.

- 4-Aminobutanal + H2O + NAD+ -> 4-Aminobutanoate + 2 H+ + NADH in the cytosol. Aminobutyraldehyde Dehydrogenase (EC 1.2.1.-, 1.2.1.19, 1.2.1.3), encoded by WP_000323650.1 or (SAG0037_RS119530 or WP_000542446.1). Rhea 19108; KEGG R02549; MetaNetX MNXR95191.
- 4-Aminobutanal + H2O + NADP+ <-> 4-Aminobutanoate + 2 H+ + NADPH in the cytosol. 4-Aminobutyraldehyde:nad[c]+ oxidoreductase (EC 1.2.1.3), encoded by WP_000323650.1. MetaNetX MNXR14923.
- beta-Alanyl-CoA <-> H+ + Ammonium + acryloyl-CoA(4-) in the cytosol. beta-Alanyl-CoA cmmonia-lyase, encoded by SAG0037_RS111805 or WP_000164582.1.
- Anserine + H2O <-> 3-Methylhistidine + beta-alanine in the cytosol. beta-Alanyl-N(pai)-methyl-L-histidine hydrolase, encoded by SAG0037_RS113585.
- beta-Alanopine + H2O + NAD+ <-> beta-alanine + H+ + NADH + Pyruvate in the cytosol. N-(D-1-carboxyethyl)-beta-alanine:NAD+ oxidoreductase(beta-alanine-forming), encoded by WP_000358398.1 or QOR44_RS06445 or SAG0037_RS114910.
- H2O + N-Acetyl-beta-alanine <-> Acetate + beta-alanine in the cytosol. N-Acetyl-beta-alanine amidohydrolase, encoded by nagA or SAG0037_RS117080.
- beta-Aminopropion aldehyde + H2O + NAD+ -> beta-alanine + 2 H+ + NADH in the cytosol. Beta-Aminopropion Aldehyde:NAD+ Oxidoreductase, encoded by WP_000323650.1. MetaNetX MNXR95891.